v4.1.2 (JBiaggi/GECKO): Cysteine and methionine metabolism
Organism: Yarrowia lipolytica
91 reactions and 35 genes.

- 0.0143022 prot_Q6C8V1 + 0.0113089 prot_Q6CH03 + 5-(methylsulfanyl)-2,3-dioxopentyl phosphate + 3 H2O → 4-methylthio-2-oxobutanoate + formate + 6 H+ + phosphate in the cytoplasm. 2,3-diketo-5-methylthio-1-phosphopentane degradation reaction (EC 1.13.11.54, 3.1.3.77), encoded by YALI0D16797g and YALI0A14498g. PMID 14506228. Reaction included due to orthology with S. cerevisiae gene, added by getModelFromHomology
- 0.00919498 prot_Q6C120 + (2S)-2-isopropyl-3-oxosuccinate + H+ → 4-methyl-2-oxopentanoate + CO2 in the cytoplasm. 2-oxo-4-methyl-3-carboxypentanoate decarboxylation (EC 2.6.1.42), encoded by YALI0F19910g. Reaction included due to orthology and bidirectional BLAST with S. cerevisiae gene, added by getModelFromHomology
- 0.0105721 prot_Q6C120 + 4-methyl-2-oxopentanoate + L-glutamate → 2-oxoglutarate + L-leucine in the cytoplasm. leucine transaminase (reversible) (EC 2.6.1.42), encoded by YALI0F19910g. PMID 9748245. Reaction included due to orthology and bidirectional BLAST with S. cerevisiae gene, added by getModelFromHomology
- 1.73809 prot_Q6C6L9 + 2-oxoglutarate + L-2-aminoadipate → 2-oxoadipic acid + L-glutamate in the cytoplasm. 2-aminoadipate transaminase (reversible) (EC 2.6.1.39, 2.6.1.57, 2.6.1.7), encoded by YALI0E08360g. PMID 10714900, 19342587. Reaction included due to orthology and bidirectional BLAST with S. cerevisiae gene, added by getModelFromHomology
- 1.52036 prot_Q6C6L9 + 2-oxoadipic acid + L-glutamate → 2-oxoglutarate + L-2-aminoadipate in the cytoplasm. 2-aminoadipate transaminase (EC 2.6.1.39, 2.6.1.57, 2.6.1.7), encoded by YALI0E08360g. PMID 10714900, 19342587. Reaction included due to orthology and bidirectional BLAST with S. cerevisiae gene, added by getModelFromHomology
- 0.027448 prot_Q6C551 + 2-oxoglutarate + L-2-aminoadipate → 2-oxoadipic acid + L-glutamate in the cytoplasm. 2-aminoadipate transaminase (reversible) (EC 2.6.1.39, 2.6.1.57, 2.6.1.7), encoded by YALI0E20977g. PMID 10714900, 19342587. Reaction included due to orthology and bidirectional BLAST with S. cerevisiae gene, added by getModelFromHomology
- 0.0739788 prot_Q6C551 + 2-oxoadipic acid + L-glutamate → 2-oxoglutarate + L-2-aminoadipate in the cytoplasm. 2-aminoadipate transaminase (EC 2.6.1.39, 2.6.1.57, 2.6.1.7), encoded by YALI0E20977g. PMID 10714900, 19342587. Reaction included due to orthology and bidirectional BLAST with S. cerevisiae gene, added by getModelFromHomology
- 1.77434 prot_Q6C490 + 2-oxoglutarate + L-2-aminoadipate → 2-oxoadipic acid + L-glutamate in the cytoplasm. 2-aminoadipate transaminase (reversible) (EC 2.6.1.39, 2.6.1.57, 2.6.1.7), encoded by YALI0E28787g. PMID 10714900, 19342587. Reaction included due to orthology and bidirectional BLAST with S. cerevisiae gene, added by getModelFromHomology
- 0.00883712 prot_Q6C490 + 2-oxoadipic acid + L-glutamate → 2-oxoglutarate + L-2-aminoadipate in the cytoplasm. 2-aminoadipate transaminase (EC 2.6.1.39, 2.6.1.57, 2.6.1.7), encoded by YALI0E28787g. PMID 10714900, 19342587. Reaction included due to orthology and bidirectional BLAST with S. cerevisiae gene, added by getModelFromHomology
- 0.0249413 prot_Q6CFZ7 + 2-oxoglutarate + L-aspartate → L-glutamate + oxaloacetate in the cytoplasm. aspartate transaminase (EC 2.6.1.1), encoded by YALI0B02178g. PMID 1859361. Reaction included due to bidirectional BLAST with S. cerevisiae gene, added by getModelFromHomology
- 0.0197297 prot_Q6CFZ7 + L-glutamate + oxaloacetate → 2-oxoglutarate + L-aspartate in the cytoplasm. aspartate transaminase (reversible) (EC 2.6.1.1), encoded by YALI0B02178g. PMID 1859361. Reaction included due to bidirectional BLAST with S. cerevisiae gene, added by getModelFromHomology
- 0.0247474 prot_Q6BZZ9 + 2-oxoglutarate + L-aspartate → L-glutamate + oxaloacetate in the cytoplasm. aspartate transaminase (EC 2.6.1.1), encoded by YALI0F29337g. PMID 1859361. Reaction included due to bidirectional BLAST with S. cerevisiae gene, added by getModelFromHomology
- 0.0195763 prot_Q6BZZ9 + L-glutamate + oxaloacetate → 2-oxoglutarate + L-aspartate in the cytoplasm. aspartate transaminase (reversible) (EC 2.6.1.1), encoded by YALI0F29337g. PMID 1859361. Reaction included due to bidirectional BLAST with S. cerevisiae gene, added by getModelFromHomology
- 0.0105721 prot_Q6C120 + 2-oxoglutarate + L-isoleucine → (S)-3-methyl-2-oxopentanoate + L-glutamate in the cytoplasm. isoleucine transaminase (EC 2.6.1.42), encoded by YALI0F19910g. PMID 8798704. Reaction included due to orthology and bidirectional BLAST with S. cerevisiae gene, added by getModelFromHomology
- 0.0105721 prot_Q6C120 + (S)-3-methyl-2-oxopentanoate + L-glutamate → 2-oxoglutarate + L-isoleucine in the cytoplasm. isoleucine transaminase (reversible) (EC 2.6.1.42), encoded by YALI0F19910g. PMID 8798704. Reaction included due to orthology and bidirectional BLAST with S. cerevisiae gene, added by getModelFromHomology
- 0.0410524 prot_Q6CFZ7 + 2-oxoglutarate + erythro-4-hydroxy-L-glutamic acid → 4-hydroxy-2-oxoglutarate + L-glutamate in the cytoplasm. L-erythro-4-hydroxyglutamate:2-oxoglutarate aminotransferase (EC 2.6.1.1), encoded by YALI0B02178g. Reaction included due to bidirectional BLAST with S. cerevisiae gene, added by getModelFromHomology
- 0.00195886 prot_Q6C433 + ATP + L-cysteine + L-glutamate → ADP + H+ + L-gamma-glutamyl-L-cysteine + phosphate in the cytoplasm. gamma-glutamylcysteine synthetase (EC 6.3.2.2), encoded by YALI0E30129g. Reaction included due to orthology and bidirectional BLAST with S. cerevisiae gene, added by getModelFromHomology
- 0.276465 prot_Q6CBL1 + ATP + L-gamma-glutamyl-L-cysteine + L-glycine → ADP + glutathione + H+ + phosphate in the cytoplasm. glutathione synthetase (EC 6.3.2.3), encoded by YALI0C17831g. Reaction included due to orthology and bidirectional BLAST with S. cerevisiae gene, added by getModelFromHomology
- 0.0739788 prot_Q6C551 + keto-phenylpyruvate + L-glutamate → 2-oxoglutarate + L-phenylalanine in the cytoplasm. phenylalanine transaminase (reversible) (EC 2.6.1.39, 2.6.1.57), encoded by YALI0E20977g. PMID 9491082, 9491083. Reaction included due to orthology and bidirectional BLAST with S. cerevisiae gene, added by getModelFromHomology
- 0.0407333 prot_Q6BZZ9 + 2-oxoglutarate + erythro-4-hydroxy-L-glutamic acid → 4-hydroxy-2-oxoglutarate + L-glutamate in the cytoplasm. L-erythro-4-hydroxyglutamate:2-oxoglutarate aminotransferase (EC 2.6.1.1), encoded by YALI0F29337g. Reaction included due to bidirectional BLAST with S. cerevisiae gene, added by getModelFromHomology
- 0.0739788 prot_Q6C551 + 3-(4-hydroxyphenyl)pyruvate + L-glutamate → 2-oxoglutarate + L-tyrosine in the cytoplasm. tyrosine transaminase (EC 2.6.1.39, 2.6.1.57), encoded by YALI0E20977g. PMID 9491082, 9491083. Reaction included due to orthology and bidirectional BLAST with S. cerevisiae gene, added by getModelFromHomology
- 0.0126559 prot_Q6C120 + 2-oxoglutarate + L-leucine → 4-methyl-2-oxopentanoate + L-glutamate in the cytoplasm. leucine transaminase (EC 2.6.1.42), encoded by YALI0F19910g. PMID 9748245. Reaction included due to orthology and bidirectional BLAST with S. cerevisiae gene, added by getModelFromHomology
- 0.0105721 prot_Q6C120 + 3-methyl-2-oxobutanoate + L-glutamate → 2-oxoglutarate + L-valine in the cytoplasm. valine transaminase (reversible) (EC 2.6.1.42), encoded by YALI0F19910g. PMID 9748245. Reaction included due to orthology and bidirectional BLAST with S. cerevisiae gene, added by getModelFromHomology
- 0.0129463 prot_Q6C551 + 2-oxoglutarate + L-phenylalanine → keto-phenylpyruvate + L-glutamate in the cytoplasm. phenylalanine transaminase (EC 2.6.1.39, 2.6.1.57), encoded by YALI0E20977g. PMID 9491082, 9491083. Reaction included due to orthology and bidirectional BLAST with S. cerevisiae gene, added by getModelFromHomology
- 0.027448 prot_Q6C551 + 2-oxoglutarate + L-tryptophan → indole-3-pyruvate + L-glutamate in the cytoplasm. tryptophan transaminase (EC 2.6.1.39, 2.6.1.57), encoded by YALI0E20977g. PMID 9491082, 9491083. Reaction included due to orthology and bidirectional BLAST with S. cerevisiae gene, added by getModelFromHomology
- 0.0269715 prot_Q6C551 + 2-oxoglutarate + L-tyrosine → 3-(4-hydroxyphenyl)pyruvate + L-glutamate in the cytoplasm. tyrosine transaminase (reversible) (EC 2.6.1.39, 2.6.1.57), encoded by YALI0E20977g. PMID 9491082, 9491083. Reaction included due to orthology and bidirectional BLAST with S. cerevisiae gene, added by getModelFromHomology
- 0.00919498 prot_Q6C120 + 2-oxoglutarate + L-valine → 3-methyl-2-oxobutanoate + L-glutamate in the cytoplasm. valine transaminase (EC 2.6.1.42), encoded by YALI0F19910g. PMID 9748245. Reaction included due to orthology and bidirectional BLAST with S. cerevisiae gene, added by getModelFromHomology
- 0.0670277 prot_Q6C9F1 + ATP + L-aspartate → 4-phospho-L-aspartate + ADP in the cytoplasm. aspartate kinase (EC 2.7.2.4), encoded by YALI0D11704g. PMID 9315655. Reaction included due to orthology and bidirectional BLAST with S. cerevisiae gene, added by getModelFromHomology
- 0.0328973 prot_Q6C968 + 4-phospho-L-aspartate + H+ + NADPH → L-aspartate 4-semialdehyde + NADP(+) + phosphate in the cytoplasm. aspartate-semialdehyde dehydrogenase (EC 1.2.1.11), encoded by YALI0D13596g. PMID 2570346. Reaction included due to orthology and bidirectional BLAST with S. cerevisiae gene, added by getModelFromHomology
- 0.471693 prot_Q6CAP2 + H+ + L-aspartate 4-semialdehyde + NADH → L-homoserine + NAD in the cytoplasm. homoserine dehydrogenase (NADH) (EC 1.1.1.3), encoded by YALI0D01089g. PMID 8500624, 11341914. Reaction included due to orthology and bidirectional BLAST with S. cerevisiae gene, added by getModelFromHomology
- 0.40134 prot_Q6C7H3 + acetyl-CoA + L-homoserine → CoA + O-acetyl-L-homoserine in the cytoplasm. homoserine O-trans-acetylase (EC 2.3.1.31), encoded by YALI0E00836g. PMID 16232856. Reaction included due to orthology and bidirectional BLAST with S. cerevisiae gene, added by getModelFromHomology
- 0.141781 prot_Q6C8S4 + L-cysteine + O-acetyl-L-homoserine → acetate + H+ + L-cystathionine in the cytoplasm. cystathionine gamma-synthase (EC 2.5.1.48), encoded by YALI0D17402g. PMID 10821189. Reaction included due to orthology and bidirectional BLAST with S. cerevisiae gene, added by getModelFromHomology
- 0.0953293 prot_Q6CAR4 + H2O + L-cystathionine → ammonium + L-homocysteine + pyruvate in the cytoplasm. cystathionine b-lyase (EC 4.4.1.8), encoded by YALI0D00605g. PMID 10922376. Reaction included due to orthology and bidirectional BLAST with S. cerevisiae gene, added by getModelFromHomology
- 52.9574 prot_Q6C638 + 5-methyltetrahydropteroyltri-L-glutamic acid + L-homocysteine → L-methionine + tetrahydropteroyltri-L-glutamic acid in the cytoplasm. 5-methyltetrahydropteroyltriglutamate-homocysteine S-methyltransferase (EC 2.1.1.14), encoded by YALI0E12683g. PMID 3542720. Reaction included due to orthology and bidirectional BLAST with S. cerevisiae gene, added by getModelFromHomology
- 1.56226 prot_Q6CEM5 + ATP + H2O + L-methionine → diphosphate + phosphate + S-adenosyl-L-methionine in the cytoplasm. methionine adenosyltransferase (EC 2.5.1.6), encoded by YALI0B14509g. PMID 194884. Reaction included due to orthology and bidirectional BLAST with S. cerevisiae gene, added by getModelFromHomology
- 7.59804 prot_Q6C579 + H+ + S-adenosyl-L-methionine → CO2 + S-adenosylmethioninamine in the cytoplasm. adenosylmethionine decarboxylase (EC 4.1.1.50), encoded by YALI0E20361g. PMID 3087344. Reaction included due to orthology with S. cerevisiae gene, added by getModelFromHomology
- 0.566629 prot_Q6C706 + putrescine + S-adenosylmethioninamine → 5'-S-methyl-5'-thioadenosine + H+ + spermidine in the cytoplasm. spermidine synthase (EC 2.5.1.16), encoded by YALI0E04763g.
- 36.6816 prot_Q6CES3 + 5'-S-methyl-5'-thioadenosine + phosphate → adenine + S-methyl-5-thio-alpha-D-ribose 1-phosphate in the cytoplasm. 5'-methylthioadenosine phosphorylase (EC 2.4.2.28), encoded by YALI0B13420g. PMID 14506228. Reaction included due to orthology and bidirectional BLAST with S. cerevisiae gene, added by getModelFromHomology
- 0.60277 prot_Q6C706 + S-adenosylmethioninamine + spermidine → 5'-S-methyl-5'-thioadenosine + H+ + spermine in the cytoplasm. spermine synthase (EC 2.5.1.22), encoded by YALI0E04763g.
- 0.402019 prot_Q6C3P7 + S-adenosylmethioninamine + spermidine → 5'-S-methyl-5'-thioadenosine + H+ + spermine in the cytoplasm. spermine synthase (EC 2.5.1.22), encoded by YALI0E33143g.
- 0.402019 prot_Q6C3P7 + putrescine + S-adenosylmethioninamine → 5'-S-methyl-5'-thioadenosine + H+ + spermidine in the cytoplasm. spermidine synthase (EC 2.5.1.16), encoded by YALI0E33143g.
- 256.54 prot_Q6C0D6 + L-homocysteine + S-adenosyl-L-methionine → H+ + L-methionine + S-adenosyl-L-homocysteine in the cytoplasm. homocysteine S-methyltransferase (EC 2.1.1.10), encoded by YALI0F25641g. PMID 11013242. Reaction included due to orthology with S. cerevisiae gene, added by getModelFromHomology
- 3.02723 prot_Q6C211 + H2O + S-adenosyl-L-homocysteine → adenosine + L-homocysteine in the cytoplasm. adenosylhomocysteinase (EC 3.3.1.1), encoded by YALI0F11759g. PMID 15556636. Reaction included due to orthology and bidirectional BLAST with S. cerevisiae gene, added by getModelFromHomology
- 0.750388 prot_Q6C6J2 + L-homocysteine + L-serine → H2O + L-cystathionine in the cytoplasm. cystathionine beta-synthase (EC 4.2.1.22), encoded by YALI0E09108g. PMID 10766767. Reaction included due to orthology and bidirectional BLAST with S. cerevisiae gene, added by getModelFromHomology
- 0.0953293 prot_Q6CAR4 + H2O + L-cystathionine → 2-oxobutanoate + ammonium + L-cysteine in the cytoplasm. cystathionine g-lyase (EC 4.4.1.1), encoded by YALI0D00605g. PMID 1577698.
- 0.0953293 prot_Q6CAR4 + L-cysteine + O-succinyl-L-homoserine → H+ + L-cystathionine + succinate in the cytoplasm. O-succinylhomoserine lyase (L-cysteine) (EC 4.4.1.1), encoded by YALI0D00605g. PMID 8511969.
- 6.40393 prot_Q6C2Q9 + H2O + L-cystathionine → 2-oxobutanoate + ammonium + L-cysteine in the cytoplasm. cystathionine g-lyase (EC 4.4.1.1), encoded by YALI0F05874g. PMID 1577698.
- 77.2741 prot_Q6C2Q9 + L-cysteine + O-succinyl-L-homoserine → H+ + L-cystathionine + succinate in the cytoplasm. O-succinylhomoserine lyase (L-cysteine) (EC 4.4.1.1), encoded by YALI0F05874g. PMID 8511969.
- 0.0953293 prot_Q6CAR4 + H+ + L-cystathionine + succinate → L-cysteine + O-succinyl-L-homoserine in the cytoplasm. O-succinylhomoserine lyase (L-cysteine) (reversible) (EC 4.4.1.1), encoded by YALI0D00605g. PMID 8511969.
- 2.48853 prot_Q6CB42 + O-succinyl-L-homoserine → 2-oxobutanoate + ammonium + succinate in the cytoplasm. O-succinylhomoserine lyase (elimination) (EC 2.5.1.48), encoded by YALI0C22088g. Reaction curated by previous model reconstruction (iNL895, iYL619_PCP, etc.)
- 6.40393 prot_Q6C2Q9 + H+ + L-cystathionine + succinate → L-cysteine + O-succinyl-L-homoserine in the cytoplasm. O-succinylhomoserine lyase (L-cysteine) (reversible) (EC 4.4.1.1), encoded by YALI0F05874g. PMID 8511969.
- 0.141781 prot_Q6C8S4 + O-succinyl-L-homoserine → 2-oxobutanoate + ammonium + succinate in the cytoplasm. O-succinylhomoserine lyase (elimination) (EC 2.5.1.48), encoded by YALI0D17402g. Reaction curated by previous model reconstruction (iNL895, iYL619_PCP, etc.)
- 0.0166836 prot_Q6C638 + 5-methyltetrahydrofolate + L-homocysteine → H+ + L-methionine + THF in the cytoplasm. methionine synthase (EC 2.1.1.14), encoded by YALI0E12683g. PMID 16083849. Reaction included due to orthology and bidirectional BLAST with S. cerevisiae gene, added by getModelFromHomology
- 0.00588722 prot_Q6C7U9 + methanethiol + O-acetyl-L-homoserine → acetate + H+ + L-methionine in the cytoplasm. O-acetylhomoserine (thiol)-lyase (EC 2.5.1.47, 2.5.1.49), encoded by YALI0D25168g. PMID 15042590. Reaction included due to orthology and bidirectional BLAST with S. cerevisiae gene, added by getModelFromHomology
- 1.06461 prot_Q6C7U9 + hydrogen sulfide + O-acetyl-L-homoserine → acetate + H+ + L-homocysteine in the cytoplasm. O-acetylhomoserine (thiol)-lyase (EC 2.5.1.47, 2.5.1.49), encoded by YALI0D25168g. PMID 15042590. Reaction included due to orthology and bidirectional BLAST with S. cerevisiae gene, added by getModelFromHomology
- 0.471693 prot_Q6CAP2 + H+ + L-aspartate 4-semialdehyde + NADPH → L-homoserine + NADP(+) in the cytoplasm. homoserine dehydrogenase (NADP) (EC 1.1.1.3), encoded by YALI0D01089g. PMID 8500624. Reaction included due to orthology and bidirectional BLAST with S. cerevisiae gene, added by getModelFromHomology
- 7.91575e-05 prot_Q6C5X9 + H+ + NADH + oxaloacetate → (S)-malate + NAD in the cytoplasm. malate dehydrogenase, cytoplasmic (reversible) (EC 1.1.1.37), encoded by YALI0E14190g. PMID 11914276. Reaction included due to bidirectional BLAST with S. cerevisiae gene, added by getModelFromHomology
- 0.00843607 prot_Q6C5X9 + (S)-malate + NAD → H+ + NADH + oxaloacetate in the cytoplasm. malate dehydrogenase, cytoplasmic (EC 1.1.1.37), encoded by YALI0E14190g. PMID 11914276. Reaction included due to bidirectional BLAST with S. cerevisiae gene, added by getModelFromHomology
- 0.0095703 prot_Q6CAN4 [cytoplasm] + (2S)-2-isopropyl-3-oxosuccinate [mitochondrion] + H+ [mitochondrion] → 4-methyl-2-oxopentanoate [mitochondrion] + CO2 [mitochondrion]. 2-oxo-4-methyl-3-carboxypentanoate decarboxylation (EC 2.6.1.42), encoded by YALI0D01265g. Reaction included due to orthology and bidirectional BLAST with S. cerevisiae gene, added by getModelFromHomology
- 0.0110036 prot_Q6CAN4 [cytoplasm] + 4-methyl-2-oxopentanoate [mitochondrion] + L-glutamate [mitochondrion] → 2-oxoglutarate [mitochondrion] + L-leucine [mitochondrion]. leucine transaminase (reversible) (EC 2.6.1.42), encoded by YALI0D01265g. PMID 8798704. Reaction included due to orthology and bidirectional BLAST with S. cerevisiae gene, added by getModelFromHomology
- 0.0110036 prot_Q6CAN4 [cytoplasm] + 2-oxoglutarate [mitochondrion] + L-isoleucine [mitochondrion] → (S)-3-methyl-2-oxopentanoate [mitochondrion] + L-glutamate [mitochondrion]. isoleucine transaminase (EC 2.6.1.42), encoded by YALI0D01265g. PMID 8798704. Reaction included due to orthology and bidirectional BLAST with S. cerevisiae gene, added by getModelFromHomology
- 0.0110036 prot_Q6CAN4 [cytoplasm] + (S)-3-methyl-2-oxopentanoate [mitochondrion] + L-glutamate [mitochondrion] → 2-oxoglutarate [mitochondrion] + L-isoleucine [mitochondrion]. isoleucine transaminase (reversible) (EC 2.6.1.42), encoded by YALI0D01265g. PMID 8798704. Reaction included due to orthology and bidirectional BLAST with S. cerevisiae gene, added by getModelFromHomology
- 0.0410524 prot_Q6CFZ7 [cytoplasm] + 2-oxoglutarate [mitochondrion] + erythro-4-hydroxy-L-glutamic acid [mitochondrion] → 4-hydroxy-2-oxoglutarate [mitochondrion] + L-glutamate [mitochondrion]. L-erythro-4-hydroxyglutamate:2-oxoglutarate aminotransferase (EC 2.6.1.1), encoded by YALI0B02178g. Reaction included due to orthology with S. cerevisiae gene
- 0.0197297 prot_Q6CFZ7 [cytoplasm] + L-glutamate [mitochondrion] + oxaloacetate [mitochondrion] → 2-oxoglutarate [mitochondrion] + L-aspartate [mitochondrion]. aspartate transaminase (EC 2.6.1.1), encoded by YALI0B02178g. PMID 1482685. Reaction included due to orthology with S. cerevisiae gene
- 0.0407333 prot_Q6BZZ9 [cytoplasm] + 2-oxoglutarate [mitochondrion] + erythro-4-hydroxy-L-glutamic acid [mitochondrion] → 4-hydroxy-2-oxoglutarate [mitochondrion] + L-glutamate [mitochondrion]. L-erythro-4-hydroxyglutamate:2-oxoglutarate aminotransferase (EC 2.6.1.1), encoded by YALI0F29337g. Reaction included due to orthology with S. cerevisiae gene
- 0.0195763 prot_Q6BZZ9 [cytoplasm] + L-glutamate [mitochondrion] + oxaloacetate [mitochondrion] → 2-oxoglutarate [mitochondrion] + L-aspartate [mitochondrion]. aspartate transaminase (EC 2.6.1.1), encoded by YALI0F29337g. PMID 1482685. Reaction included due to orthology with S. cerevisiae gene
- 0.0131725 prot_Q6CAN4 [cytoplasm] + 2-oxoglutarate [mitochondrion] + L-leucine [mitochondrion] → 4-methyl-2-oxopentanoate [mitochondrion] + L-glutamate [mitochondrion]. leucine transaminase (EC 2.6.1.42), encoded by YALI0D01265g. PMID 8798704. Reaction included due to orthology and bidirectional BLAST with S. cerevisiae gene, added by getModelFromHomology
- 0.0110036 prot_Q6CAN4 [cytoplasm] + 3-methyl-2-oxobutanoate [mitochondrion] + L-glutamate [mitochondrion] → 2-oxoglutarate [mitochondrion] + L-valine [mitochondrion]. valine transaminase, mitochondiral (reversible) (EC 2.6.1.42), encoded by YALI0D01265g. PMID 9748245. Reaction included due to orthology and bidirectional BLAST with S. cerevisiae gene, added by getModelFromHomology
- 0.0095703 prot_Q6CAN4 [cytoplasm] + 2-oxoglutarate [mitochondrion] + L-valine [mitochondrion] → 3-methyl-2-oxobutanoate [mitochondrion] + L-glutamate [mitochondrion]. valine transaminase, mitochondiral (EC 2.6.1.42), encoded by YALI0D01265g. PMID 9748245. Reaction included due to orthology and bidirectional BLAST with S. cerevisiae gene, added by getModelFromHomology
- 0.0550659 prot_Q6C7U9 + hydrogen sulfide + O-acetyl-L-serine → acetate + H+ + L-cysteine in the cytoplasm. cysteine synthase (EC 2.5.1.47, 2.5.1.49), encoded by YALI0D25168g. PMID 21623372, 7765825. Reaction included due to orthology and bidirectional BLAST with S. cerevisiae gene, added by getModelFromHomology
- 0.0165114 prot_Q6C6D8 + L-serine → ammonium + pyruvate in the cytoplasm. L-serine deaminase (EC 4.3.1.17, 4.3.1.19), encoded by YALI0E10307g. PMID 2194168. Reaction included due to bidirectional BLAST with S. cerevisiae gene, added by getModelFromHomology
- 0.919921 prot_Q6C6D8 + L-threonine → 2-oxobutanoate + ammonium in the cytoplasm. L-threonine deaminase (EC 4.3.1.17, 4.3.1.19), encoded by YALI0E10307g. PMID 1628804. Reaction included due to bidirectional BLAST with S. cerevisiae gene, added by getModelFromHomology
- 0.0779856 prot_Q6BZX6 + 0.0876981 prot_Q6C307 + 0.0839544 prot_Q6CES3 + nicotinamide ribose + phosphate → alpha-D-ribose 1-phosphate + H+ + nicotinamide in the cytoplasm. purine-nucleoside phosphorylase (EC 2.4.2.1, 2.4.2.28, 3.2.2.3), encoded by YALI0F03597g and YALI0B13420g and YALI0F30129g. PMID 17482543. Reaction included due to orthology and bidirectional BLAST with S. cerevisiae gene, added by getModelFromHomology
- 0.0165114 prot_Q6C6D8 + L-serine → dehydroalanine + H2O in the cytoplasm. L-Serine hydro-lyase (EC 4.3.1.17), encoded by YALI0E10307g. Reaction included from KEGG
- 0.0185033 prot_Q6CEE8 + L-serine → dehydroalanine + H2O in the cytoplasm. L-Serine hydro-lyase (EC 4.3.1.17), encoded by YALI0B16214g. Reaction included from KEGG
- 0.0249413 prot_Q6CFZ7 [cytoplasm] + 2-oxoglutarate [peroxisome] + L-aspartate [peroxisome] → L-glutamate [peroxisome] + oxaloacetate [peroxisome]. aspartate transaminase (EC 2.6.1.1), encoded by YALI0B02178g. PMID 9288922. Reaction included due to bidirectional BLAST with S. cerevisiae gene, added by getModelFromHomology
- 0.0197297 prot_Q6CFZ7 [cytoplasm] + L-glutamate [peroxisome] + oxaloacetate [peroxisome] → 2-oxoglutarate [peroxisome] + L-aspartate [peroxisome]. aspartate transaminase (reversible) (EC 2.6.1.1), encoded by YALI0B02178g. PMID 9288922. Reaction included due to bidirectional BLAST with S. cerevisiae gene, added by getModelFromHomology
- 0.0247474 prot_Q6BZZ9 [cytoplasm] + 2-oxoglutarate [peroxisome] + L-aspartate [peroxisome] → L-glutamate [peroxisome] + oxaloacetate [peroxisome]. aspartate transaminase (EC 2.6.1.1), encoded by YALI0F29337g. PMID 9288922. Reaction included due to bidirectional BLAST with S. cerevisiae gene, added by getModelFromHomology
- 0.0195763 prot_Q6BZZ9 [cytoplasm] + L-glutamate [peroxisome] + oxaloacetate [peroxisome] → 2-oxoglutarate [peroxisome] + L-aspartate [peroxisome]. aspartate transaminase (reversible) (EC 2.6.1.1), encoded by YALI0F29337g. PMID 9288922. Reaction included due to bidirectional BLAST with S. cerevisiae gene, added by getModelFromHomology
- 0.0410524 prot_Q6CFZ7 [cytoplasm] + 2-oxoglutarate [peroxisome] + erythro-4-hydroxy-L-glutamic acid [peroxisome] → 4-hydroxy-2-oxoglutarate [peroxisome] + L-glutamate [peroxisome]. L-erythro-4-hydroxyglutamate:2-oxoglutarate aminotransferase (EC 2.6.1.1), encoded by YALI0B02178g. Reaction included due to bidirectional BLAST with S. cerevisiae gene, added by getModelFromHomology
- 0.0197297 prot_Q6CFZ7 [cytoplasm] + 3-(4-hydroxyphenyl)pyruvate [peroxisome] + L-glutamate [peroxisome] → 2-oxoglutarate [peroxisome] + L-tyrosine [peroxisome]. tyrosine transaminase (EC 2.6.1.1), encoded by YALI0B02178g. Reaction included due to bidirectional BLAST with S. cerevisiae gene, added by getModelFromHomology
- 0.0407333 prot_Q6BZZ9 [cytoplasm] + 2-oxoglutarate [peroxisome] + erythro-4-hydroxy-L-glutamic acid [peroxisome] → 4-hydroxy-2-oxoglutarate [peroxisome] + L-glutamate [peroxisome]. L-erythro-4-hydroxyglutamate:2-oxoglutarate aminotransferase (EC 2.6.1.1), encoded by YALI0F29337g. Reaction included due to bidirectional BLAST with S. cerevisiae gene, added by getModelFromHomology
- 0.0195763 prot_Q6BZZ9 [cytoplasm] + 3-(4-hydroxyphenyl)pyruvate [peroxisome] + L-glutamate [peroxisome] → 2-oxoglutarate [peroxisome] + L-tyrosine [peroxisome]. tyrosine transaminase (EC 2.6.1.1), encoded by YALI0F29337g. Reaction included due to bidirectional BLAST with S. cerevisiae gene, added by getModelFromHomology
- 8.19513e-05 prot_Q6C8V3 [cytoplasm] + H+ [peroxisome] + NADH [peroxisome] + oxaloacetate [peroxisome] → (S)-malate [peroxisome] + NAD [peroxisome]. malate dehydrogenase, peroxisomal (reversible) (EC 1.1.1.37), encoded by YALI0D16753g. PMID 9175438. Reaction included due to bidirectional BLAST with S. cerevisiae gene, added by getModelFromHomology
- 0.00873381 prot_Q6C8V3 [cytoplasm] + (S)-malate [peroxisome] + NAD [peroxisome] → H+ [peroxisome] + NADH [peroxisome] + oxaloacetate [peroxisome]. malate dehydrogenase, peroxisomal (EC 1.1.1.37), encoded by YALI0D16753g. PMID 9175438. Reaction included due to bidirectional BLAST with S. cerevisiae gene, added by getModelFromHomology
- 7.91575e-05 prot_Q6C5X9 [cytoplasm] + H+ [peroxisome] + NADH [peroxisome] + oxaloacetate [peroxisome] → (S)-malate [peroxisome] + NAD [peroxisome]. malate dehydrogenase, peroxisomal (reversible) (EC 1.1.1.37), encoded by YALI0E14190g. PMID 9175438. Reaction included due to bidirectional BLAST with S. cerevisiae gene, added by getModelFromHomology
- 0.00843607 prot_Q6C5X9 [cytoplasm] + (S)-malate [peroxisome] + NAD [peroxisome] → H+ [peroxisome] + NADH [peroxisome] + oxaloacetate [peroxisome]. malate dehydrogenase, peroxisomal (EC 1.1.1.37), encoded by YALI0E14190g. PMID 9175438. Reaction included due to bidirectional BLAST with S. cerevisiae gene, added by getModelFromHomology
- 0.00873381 prot_Q6C8V3 [cytoplasm] + (S)-malate [mitochondrion] + NAD [mitochondrion] → H+ [mitochondrion] + NADH [mitochondrion] + oxaloacetate [mitochondrion]. malate dehydrogenase (EC 1.1.1.37), encoded by YALI0D16753g. PMID 9175438.
- 8.19513e-05 prot_Q6C8V3 [cytoplasm] + H+ [mitochondrion] + NADH [mitochondrion] + oxaloacetate [mitochondrion] → (S)-malate [mitochondrion] + NAD [mitochondrion]. malate dehydrogenase (reversible) (EC 1.1.1.37), encoded by YALI0D16753g. PMID 9175438.
- 0.00843607 prot_Q6C5X9 [cytoplasm] + (S)-malate [mitochondrion] + NAD [mitochondrion] → H+ [mitochondrion] + NADH [mitochondrion] + oxaloacetate [mitochondrion]. malate dehydrogenase (EC 1.1.1.37), encoded by YALI0E14190g. PMID 9175438.
- 7.91575e-05 prot_Q6C5X9 [cytoplasm] + H+ [mitochondrion] + NADH [mitochondrion] + oxaloacetate [mitochondrion] → (S)-malate [mitochondrion] + NAD [mitochondrion]. malate dehydrogenase (reversible) (EC 1.1.1.37), encoded by YALI0E14190g. PMID 9175438.